SRR9222338.asm1 (Gibbons-Lab/2021_microbiome_course_data): Alternate Carbon, Ascorbate and Aldarate Metabolism
Organism: an organism or community that the file does not name
3 reactions and 2 genes.
The model file names no subsystems; reactions are grouped by the subsystem or pathway that their identifiers have in BiGG, VMH, KEGG or MetaCyc, so a group may be only a fragment of its pathway.

1. 2 5 diketo D gluconate reductase
   2,5-diketo-D-gluconate + H+ + NADPH → 2-Dehydro-D-gluconate + NADP+  (cytosol)
   Genes: k79_54_21

2. Galacturonate dehydrogenase
   D-Galacturonate + H2O + NAD+ ⇌ D-Galactarate + 2 H+ + NADH  (cytosol)
   Genes: k79_4324_74

3. Glucoronate dehydrogenase
   D-Glucuronate + H2O + NAD+ ⇌ D-Glucarate + 2 H+ + NADH  (cytosol)
   Genes: k79_4324_74